Cardiolipin Biosynthesis CL(13:0/i-13:0/a-15:0/a-25:0) (SMP0271569)

Organism: Mus musculus
Category: Metabolite Pathway / Metabolic

Description
Cardiolipin (CL) is an important component of the inner mitochondrial membrane where it constitutes about 20% of the total lipid composition. It is essential for the optimal function of numerous enzymes that are involved in mitochondrial energy metabolism (Wikipedia). Cardiolipin biosynthesis occurs mainly in the mitochondria, but there also exists an alternative synthesis route for CDP-diacylglycerol that takes place in the endoplasmic reticulum. This second route may supplement this pathway. All membrane-localized enzymes are coloured dark green in the image. First, dihydroxyacetone phosphate (or glycerone phosphate) from glycolysis is used by the cytosolic enzyme glycerol-3-phosphate dehydrogenase [NAD(+)] to synthesize sn-glycerol 3-phosphate. Second, the mitochondrial outer membrane enzyme glycerol-3-phosphate acyltransferase esterifies an acyl-group to the sn-1 position of sn-glycerol 3-phosphate to form 1-acyl-sn-glycerol 3-phosphate (lysophosphatidic acid or LPA). Third, the enzyme 1-acyl-sn-glycerol-3-phosphate acyltransferase converts LPA into phosphatidic acid (PA or 1,2-diacyl-sn-glycerol 3-phosphate) by esterifying an acyl-group to the sn-2 position of the glycerol backbone. PA is then transferred to the inner mitochondrial membrane to continue cardiolipin synthesis. Fourth, magnesium-dependent phosphatidate cytidylyltransferase catalyzes the conversion of PA into CDP-diacylglycerol. Fifth, CDP-diacylglycerol--glycerol-3-phosphate 3-phosphatidyltransferase synthesizes phosphatidylglycerophosphate (PGP). Sixth, phosphatidylglycerophosphatase and protein-tyrosine phosphatase dephosphorylates PGP to form phosphatidylglycerol (PG). Last, cardiolipin synthase catalyzes the synthesis of cardiolipin by transferring a phosphatidyl group from a second CDP-diacylglycerol to PG. It requires a divalent metal cation cofactor.

References
PMID 3027100, PMID 3755721, PMID 3015943, PMID 1721057, PMID 16682971, PMID 16141072